A KEGG organism pathway
Organism: Escherichia coli APEC O78 (APEC) (Prokaryotes > Bacteria > Enterobacteria > Escherichia)
Derived from the reference map by orthology, which does not show that the pathway is active here.

Genes:
* APECO78_20290: preprotein translocase subunit SecY [K03076]
* APECO78_00665: preprotein translocase subunit SecE [K03073]
* APECO78_19710: preprotein translocase subunit SecG [K03075]
* APECO78_05545: preprotein translocase subunit SecD [K03072]
* APECO78_05550: preprotein translocase subunit SecF [K03074]
* APECO78_05540: preprotein translocase subunit YajC [K03210]
* APECO78_22395: membrane protein insertase [K03217]
* APECO78_03940: preprotein translocase subunit SecA [K03070; EC 7.4.2.8]
* APECO78_21890: preprotein translocase subunit SecB [K03071]
* APECO78_03935: SecA regulator SecM [K13301]
* APECO78_16770: signal recognition particle protein [K03106; EC 3.6.5.4]
* APECO78_21110: signal recognition particle-docking protein FtsY [K03110]
* tatA (APECO78_23010): twin arginine translocase protein A [K03116]
* APECO78_23015: sec-independent translocase [K03117]
* APECO78_23020: twin-arginine protein translocation system subunit TatC [K03118]
* tatE (APECO78_06710): twin arginine translocase protein E [K03425]
* APECO78_16575: signal peptidase I [K03100; EC 3.4.21.89]
* lspA (APECO78_03595): lipoprotein signal peptidase [K03101; EC 3.4.23.36]

This pathway is Protein export - Escherichia coli APEC O78 (APEC).
KEGG pathway ecoa03060
Class: Genetic Information Processing > Folding, sorting and degradation
